Reactions with no subsystem in an organism or community that the file does not name (part 3 of 6)
Subsystem of iCHO3K_cho_generic_unblocked (LewisLabUCSD/iCHO3K), a genome-scale metabolic model of an organism or community that the file does not name. It holds 985 reactions and 1269 genes.

- trans,cis-hexadeca-2,9-dienoyl coenzyme a + h2o <-> (S)-3-hydroxy-(9Z)-hexadecenoyl-CoA in the mitochondrion. 3-hydroxyacyl-CoA dehydratase (n-9,C16:1), encoded by 100754654 or 100757947 or 100754698.
- (S)-3-hydroxy-(9Z)-hexadecenoyl-CoA + NAD+ <-> 3-ketopalmitoleoyl-CoA + H+ + NADH in the mitochondrion. 3-hydroxyacyl-CoA dehydrogenase (n-9,C16:1), encoded by 100757947 or 100754698 or 100761491 or 100757689 or 100758239.
- cis,cis-palmito-7,10-dienoyl coenzyme a + o2 -> trans,cis,cis-2,7,10-hexadecatrienoyl-coa + hydrogen peroxide in the peroxisome. acyl-CoA oxidase (n-6,C16:2), encoded by 100689199.
- trans,cis,cis-2,7,10-hexadecatrienoyl-coa <-> 3z,7z,10z-hexadecatrienoyl coenzyme a in the peroxisome. Dodecenoyl-CoA isomerase (n-6,C16:3), encoded by 100763456 or 100754698.
- (2Z,4Z,7Z,10Z)-hexadecatetraenoyl-CoA + H+ + NADPH <-> 3z,7z,10z-hexadecatrienoyl coenzyme a + NADP+ in the peroxisome. 2,4 Dienoyl-CoA reductase (n-6,C16:3), encoded by 100759323 or 100757202.
- 4z,7z,10z-hexadecatrienoyl coenzyme a + o2 -> (2Z,4Z,7Z,10Z)-hexadecatetraenoyl-CoA + hydrogen peroxide in the peroxisome. acyl-CoA oxidase (n-6,C16:3), encoded by 100689199.
- FAD + heptadecanoyl coa -> (2e)-heptadecenoyl-coa + FADH2 in the mitochondrion. acyl-CoA dehydrogenase (n-C17:0), encoded by 100763159 or 100759026 or 100767527 or 100770943.
- (2e)-heptadecenoyl-coa + h2o -> 3-hydroxyheptadecanoyl-coa in the mitochondrion. 3-hydroxyacyl-CoA dehydratase (n-C17:0), encoded by 100757947 or 100754654.
- 3-hydroxyheptadecanoyl-coa + NAD+ -> 3-oxoheptadecanoyl-coa + H+ + NADH in the mitochondrion. 3-hydroxyacyl-CoA dehydrogenase (n-C17:0), encoded by 100757689 or 100757947 or 100761491.
- 3-oxoheptadecanoyl-coa + CoA -> acetyl-coa + pentadecanoyl coenzyme a in the mitochondrion. acetyl-CoA C-acyltransferase (n-C17:0), encoded by 100765829 or 100758239.
- FAD + 9-octadecenoyl-coa; cis-9-octadecenoyl-coa -> (2E,9Z)-octadecadienoyl-CoA(4-) + FADH2 in the mitochondrion. acyl-CoA dehydrogenase (n-9,C18:1), encoded by 100759026 or 100767527 or 100770943.
- FAD + 6Z,9Z-octadecadienoyl-CoA -> trans,trans,trans-2,9,12-octadecatrienoyl-coa + FADH2 in the mitochondrion. acyl-CoA dehydrogenase (n-6,C18:2), encoded by 100763159 or 100759026 or 100767527 or 100770943.
- trans,trans,trans-2,9,12-octadecatrienoyl-coa + h2o -> (3S)-3-Hydroxylinoleoyl-CoA in the mitochondrion. 3-hydroxyacyl-CoA dehydratase (n-6,C18:2), encoded by 100757947.
- (3S)-3-Hydroxylinoleoyl-CoA + NAD+ -> 3-oxo-(9E,12E)-octadecadienoyl-CoA + H+ + NADH in the mitochondrion. 3-hydroxyacyl-CoA dehydrogenase (n-6,C18:2), encoded by 100757689 or 100757947 or 100761491.
- 3-oxo-(9E,12E)-octadecadienoyl-CoA + CoA -> acetyl-coa + trans7,10-hexadecadienoyl coenzyme a in the mitochondrion. acetyl-CoA C-acyltransferase (n-6,C18:2), encoded by 100765829 or 100758239.
- FAD + trans7,10-hexadecadienoyl coenzyme a -> trans,trans,trans-2,7,10-hexadecatrienoyl-coa + FADH2 in the mitochondrion. acyl-CoA dehydrogenase (n-6,C16:2), encoded by 100763159 or 100759026 or 100767527 or 100770943.
- trans,trans,trans-2,7,10-hexadecatrienoyl-coa + h2o -> (S)-3-Hydroxy-7Z,10Z-Hexadecadienoyl-CoA in the mitochondrion. 3-hydroxyacyl-CoA dehydratase (n-6,C16:2), encoded by 100757947.
- (S)-3-Hydroxy-7Z,10Z-Hexadecadienoyl-CoA + NAD+ -> 3-Oxo-7Z,10Z-Hexadecadienoyl-CoA + H+ + NADH in the mitochondrion. 3-hydroxyacyl-CoA dehydrogenase (n-6,C16:2), encoded by 100757689 or 100757947 or 100761491.
- 3-Oxo-7Z,10Z-Hexadecadienoyl-CoA + CoA -> acetyl-coa + trans5,8tetradecadienoyl coenzyme a in the mitochondrion. acetyl-CoA C-acyltransferase (n-6,C16:2), encoded by 100765829 or 100758239.
- FAD + trans5,8tetradecadienoyl coenzyme a -> trans,trans,trans-2,5,8-tetradecatrienoyl-coa + FADH2 in the mitochondrion. acyl-CoA dehydrogenase (n-6,C14:2), encoded by 100763159 or 100759026 or 100767527 or 100770943.
- trans,trans,trans-2,5,8-tetradecatrienoyl-coa + h2o -> (S)-3-hydroxy-(5E,8E)-tetradecadienoyl-CoA in the mitochondrion. 3-hydroxyacyl-CoA dehydratase (n-6,C14:2), encoded by 100757947.
- (S)-3-hydroxy-(5E,8E)-tetradecadienoyl-CoA + NAD+ -> (S)-3-hydroxy-(5E,8E)-tetradecadienoyl-CoA + H+ + NADH in the mitochondrion. 3-hydroxyacyl-CoA dehydrogenase (n-6,C14:2), encoded by 100757689 or 100757947 or 100761491.
- (S)-3-hydroxy-(5E,8E)-tetradecadienoyl-CoA + CoA -> acetyl-coa + trans 3,6 dodecadienoyl coenzyme a in the mitochondrion. acetyl-CoA C-acyltransferase (n-6,C14:2), encoded by 100765829 or 100758239.
- o2 -> hydrogen peroxide in the peroxisome. acyl-CoA oxidase (n-3,C18:3), encoded by 100689199.
- FAD + gamma-linolenoyl-coa -> (2Z,6Z,9Z,12Z)-octadecatetraenoyl-CoA + FADH2 in the mitochondrion. acyl-CoA dehydrogenase (n-6,C18:3), encoded by 100759026 or 100767527 or 100770943.
- (2Z,6Z,9Z,12Z)-octadecatetraenoyl-CoA + h2o <-> (S)-3-hydroxy-(6Z,9Z,12Z,15Z)-ocatadecatetraenoyl-CoA in the mitochondrion. 3-hydroxyacyl-CoA dehydratase (n-6,C18:3), encoded by 100757947.
- (2Z,6Z,9Z,12Z,15Z)-octadecapentenoyl-CoA + h2o <-> (S)-3-hydroxy-(6Z,9Z,12Z,15Z)-ocatadecatetraenoyl-CoA in the mitochondrion. 3-hydroxyacyl-CoA dehydratase (n-3,C18:4), encoded by 100757947.
- (3Z,6Z,9Z,12Z)-octadecatetraenoyl-CoA <-> (2Z,6Z,9Z,12Z)-octadecatetraenoyl-CoA in the mitochondrion. Dodecenoyl-CoA isomerase (n-3,C18:4), encoded by 100763456 or 100774222.
- eicosatetranoyl coenzyme a + FAD -> FADH2 + eicosa-2e,8z,11z,14z,17z-pentaenoyl-coa in the mitochondrion. acyl-CoA dehydrogenase (n-3,C20:4), encoded by 100767527.
- h2o + eicosa-2e,8z,11z,14z,17z-pentaenoyl-coa <-> 3(s)-hydroxy-all-cis-8,11,14,17-eicosatetraenoyl-coa in the mitochondrion. 3-hydroxyacyl-CoA dehydratase (n-3,C20:4), encoded by 100757947.
- 3(s)-hydroxy-all-cis-8,11,14,17-eicosatetraenoyl-coa + NAD+ -> 3-oxo-eicosa-8,11,14,17-all-cis-tetraenoyl-coa + H+ + NADH in the mitochondrion. 3-hydroxyacyl-CoA dehydrogenase (n-3,C20:4), encoded by 100757947.
- 3-oxo-eicosa-8,11,14,17-all-cis-tetraenoyl-coa + CoA -> acetyl-coa + stearidonyl coenzyme a in the mitochondrion. acetyl-CoA C-acyltransferase (n-3,C20:4), encoded by 100765829 or 100758239.
- FAD + stearidonyl coenzyme a -> (2Z,6Z,9Z,12Z,15Z)-octadecapentenoyl-CoA + FADH2 in the mitochondrion. acyl-CoA dehydrogenase (n-3,C18:4), encoded by 100759026 or 100767527 or 100770943.
- (2Z,6Z,9Z,12Z,15Z)-octadecapentenoyl-CoA <-> (3z,6z,9z,12z,15z)-octadecapentaenoyl-coa (c18:5 fatty acyl-coa, derived from c20:5) in the mitochondrion. Dodecenoyl-CoA isomerase (n-3,C18:5), encoded by 100763456 or 100774222.
- eicosatetranoyl-coa; (8z,11z,14z,17z)-eicosatetraenoyl-coa + o2 -> hydrogen peroxide + eicosa-2e,8z,11z,14z,17z-pentaenoyl-coa in the peroxisome. acyl-CoA oxidase (n-3,C20:4), encoded by 100689199.
- h2o + eicosa-2e,8z,11z,14z,17z-pentaenoyl-coa <-> 3(s)-hydroxy-all-cis-8,11,14,17-eicosatetraenoyl-coa in the peroxisome. 3-hydroxyacyl-CoA dehydratase (n-3,C20:4), encoded by 103161104 or 100754698.
- 3(s)-hydroxy-all-cis-8,11,14,17-eicosatetraenoyl-coa + NAD+ -> 3-oxo-eicosa-8,11,14,17-all-cis-tetraenoyl-coa + H+ + NADH in the peroxisome. 3-hydroxyacyl-CoA dehydrogenase (n-3,C20:4), encoded by 103161104 or 100754698.
- 3-oxo-eicosa-8,11,14,17-all-cis-tetraenoyl-coa + CoA -> acetyl-coa + stearidonyl coenzyme a in the peroxisome. acetyl-CoA C-acyltransferase (n-3,C20:4), encoded by 100754813 or 100753943.
- o2 + stearidonyl coenzyme a -> (2Z,6Z,9Z,12Z,15Z)-octadecapentenoyl-CoA + hydrogen peroxide in the peroxisome. acyl-CoA oxidase (n-3,C18:4), encoded by 100689199.
- (2Z,6Z,9Z,12Z,15Z)-octadecapentenoyl-CoA <-> (3z,6z,9z,12z,15z)-octadecapentaenoyl-coa (c18:5 fatty acyl-coa, derived from c20:5) in the peroxisome. Dodecenoyl-CoA isomerase (n-3,C18:5), encoded by 100763456 or 100754698.
- h2o + stearidonyl coenzyme a -> CoA + H+ + stearidonic acid c18:4, n-3 in the peroxisome. peroxisomal acyl-CoA thioesterase (C18:4), encoded by 100769525 or 100773433.
- atp c10h12n5o13p3 + CoA + stearidonic acid c18:4, n-3 -> amp c10h12n5o7p + diphosphate + stearidonyl coenzyme a in the peroxisome. fatty-acid--CoA ligase (n-C18:4), encoded by 100751492 or 100752583 or 100760496 or 100773264 or 100762894 or 100754767 or 100773126 or 100773414.
- clupanodonyl coa + FAD -> FADH2 + 2-trans-7,10,13,16,19-all-cis-docosahexaenoyl-coa in the mitochondrion. acyl-CoA dehydrogenase (n-3,C22:5), encoded by 100767527.
- h2o + 2-trans-7,10,13,16,19-all-cis-docosahexaenoyl-coa <-> 3(s)-hydroxy-docosa-7,10,13,16,19-all-cis-pentaenoyl-coa in the mitochondrion. 3-hydroxyacyl-CoA dehydratase (n-3,C22:5), encoded by 100757947.
- 3(s)-hydroxy-docosa-7,10,13,16,19-all-cis-pentaenoyl-coa + NAD+ -> 3-oxo-docosa-7,10,13,16,19-all-cis-pentaenoyl-coa + H+ + NADH in the mitochondrion. 3-hydroxyacyl-CoA dehydrogenase (n-3,C22:5), encoded by 100757947.
- 3-oxo-docosa-7,10,13,16,19-all-cis-pentaenoyl-coa + CoA -> acetyl-coa + timnodonyl coenzyme a in the mitochondrion. acetyl-CoA C-acyltransferase (n-3,C22:5), encoded by 100765829 or 100758239.
- FAD + timnodonyl coenzyme a -> (2Z,5Z,8Z,11Z,14Z,17Z)-eicosahexaenoyl-CoA + FADH2 in the mitochondrion. acyl-CoA dehydrogenase (n-3,C20:5), encoded by 100767527.
- (2Z,5Z,8Z,11Z,14Z,17Z)-eicosahexaenoyl-CoA + h2o <-> (S)-3-hyroxy-(5Z,8Z,11Z,14Z,17Z)-eicosapentaenoyl-CoA in the mitochondrion. 3-hydroxyacyl-CoA dehydratase (n-3,C20:5), encoded by 100757947.
- (S)-3-hyroxy-(5Z,8Z,11Z,14Z,17Z)-eicosapentaenoyl-CoA + NAD+ -> 3-oxo-(5Z,8Z,11Z,14Z,17Z)-eicosapentaenoyl-CoA + H+ + NADH in the mitochondrion. 3-hydroxyacyl-CoA dehydrogenase (n-3,C20:5), encoded by 100757947.
- 3-oxo-(5Z,8Z,11Z,14Z,17Z)-eicosapentaenoyl-CoA + CoA -> acetyl-coa + (3z,6z,9z,12z,15z)-octadecapentaenoyl-coa (c18:5 fatty acyl-coa, derived from c20:5) in the mitochondrion. acetyl-CoA C-acyltransferase (n-3,C20:5), encoded by 100765829 or 100758239.
- clupanodonyl coa + FAD -> FADH2 + 2-trans-7,10,13,16,19-all-cis-docosahexaenoyl-coa in the peroxisome. acyl-CoA dehydrogenase (n-3,C22:5), encoded by 100689199.
- h2o + 2-trans-7,10,13,16,19-all-cis-docosahexaenoyl-coa <-> 3(s)-hydroxy-docosa-7,10,13,16,19-all-cis-pentaenoyl-coa in the peroxisome. 3-hydroxyacyl-CoA dehydratase (n-3,C22:5), encoded by 103161104 or 100754698.
- 3(s)-hydroxy-docosa-7,10,13,16,19-all-cis-pentaenoyl-coa + NAD+ -> 3-oxo-docosa-7,10,13,16,19-all-cis-pentaenoyl-coa + H+ + NADH in the peroxisome. 3-hydroxyacyl-CoA dehydrogenase (n-3,C22:5), encoded by 103161104 or 100754698.
- 3-oxo-docosa-7,10,13,16,19-all-cis-pentaenoyl-coa + CoA -> acetyl-coa + timnodonyl coenzyme a in the peroxisome. acetyl-CoA C-acyltransferase (n-3,C22:5), encoded by 100754813 or 100753943.
- o2 + timnodonyl coenzyme a -> (2Z,5Z,8Z,11Z,14Z,17Z)-eicosahexaenoyl-CoA + hydrogen peroxide in the peroxisome. acyl-CoA oxidase (n-3,C20:5), encoded by 100689199.
- (2Z,5Z,8Z,11Z,14Z,17Z)-eicosahexaenoyl-CoA + h2o <-> (S)-3-hyroxy-(5Z,8Z,11Z,14Z,17Z)-eicosapentaenoyl-CoA in the peroxisome. 3-hydroxyacyl-CoA dehydratase (n-3,C20:5), encoded by 103161104 or 100754698.
- (S)-3-hyroxy-(5Z,8Z,11Z,14Z,17Z)-eicosapentaenoyl-CoA + NAD+ -> 3-oxo-(5Z,8Z,11Z,14Z,17Z)-eicosapentaenoyl-CoA + H+ + NADH in the peroxisome. 3-hydroxyacyl-CoA dehydrogenase (n-3,C20:5), encoded by 103161104 or 100754698.
- 3-oxo-(5Z,8Z,11Z,14Z,17Z)-eicosapentaenoyl-CoA + CoA -> acetyl-coa + (3z,6z,9z,12z,15z)-octadecapentaenoyl-coa (c18:5 fatty acyl-coa, derived from c20:5) in the peroxisome. acetyl-CoA C-acyltransferase (n-3,C20:5), encoded by 100754813 or 100753943.
- cervonyl coenzyme a + FAD -> (2E,4Z,7Z,10Z,13Z,16Z,19Z)-docosaheptaenoyl-coenzyme A + FADH2 in the mitochondrion. acyl-CoA dehydrogenase (n-3,C22:6), encoded by 100767527.
- (2E,4Z,7Z,10Z,13Z,16Z,19Z)-docosaheptaenoyl-coenzyme A + h2o <-> 3(s)-hydroxy-docosa-7,10,13,16-all-cis-tetraenoyl-coa in the mitochondrion. 3-hydroxyacyl-CoA dehydratase (n-3,C22:6), encoded by 100757947.
- 3(s)-hydroxy-docosa-7,10,13,16-all-cis-tetraenoyl-coa + NAD+ -> (7Z,10Z,13Z,16Z)-3-oxodocosatetraenoyl-CoA(4-) + H+ + NADH in the mitochondrion. 3-hydroxyacyl-CoA dehydrogenase (n-3,C22:6), encoded by 100757947.
- (7Z,10Z,13Z,16Z)-3-oxodocosatetraenoyl-CoA(4-) + CoA -> acetyl-coa + timnodonyl coenzyme a in the mitochondrion. acetyl-CoA C-acyltransferase (n-3,C22:6), encoded by 100765829 or 100758239.
- FAD + tetracosatetraenoyl coenzyme a -> FADH2 + 2-trans-9,12,15,18-all-cis-tetracosapentaenoyl-coa in the mitochondrion. acyl-CoA dehydrogenase (n-6,C24:4), encoded by 100767527.
- h2o + 2-trans-9,12,15,18-all-cis-tetracosapentaenoyl-coa <-> 3(s)-hydroxy-tetracosa-12,15,18,21-all-cis-tetraenoyl-coa in the mitochondrion. 3-hydroxyacyl-CoA dehydratase (n-6,C24:4), encoded by 100757947.
- 3(s)-hydroxy-tetracosa-12,15,18,21-all-cis-tetraenoyl-coa + NAD+ -> 3-oxo-tetracosa-9,12,15,18-all-cis-tetraenoyl-coa + H+ + NADH in the mitochondrion. 3-hydroxyacyl-CoA dehydrogenase (n-6,C24:4), encoded by 100757947.
- 3-oxo-tetracosa-9,12,15,18-all-cis-tetraenoyl-coa + CoA -> acetyl-coa + adrenyl coenzyme a in the mitochondrion. acetyl-CoA C-acyltransferase (n-6,C24:4), encoded by 100765829 or 100758239.
- adrenyl coenzyme a + FAD -> FADH2 + 2e,7z,10z,13z,16z-docosapentaenoyl-coa in the mitochondrion. acyl-CoA dehydrogenase (n-6,C22:4), encoded by 100767527.
- h2o + 2e,7z,10z,13z,16z-docosapentaenoyl-coa <-> 3(s)-hydroxy-cis-15-tetracosaenoyl-coa in the mitochondrion. 3-hydroxyacyl-CoA dehydratase (n-6,C22:4), encoded by 100757947.
- 3(s)-hydroxy-cis-15-tetracosaenoyl-coa + NAD+ -> 3-oxo-cis-15-tetracosaenoyl-coa + H+ + NADH in the mitochondrion. 3-hydroxyacyl-CoA dehydrogenase (n-6,C22:4), encoded by 100757947.
- 3-oxo-cis-15-tetracosaenoyl-coa + CoA -> acetyl-coa + c20:4-coa in the mitochondrion. acetyl-CoA C-acyltransferase (n-6,C22:4), encoded by 100765829 or 100758239.
- c20:4-coa + FAD -> 2-trans-cis,cis,cis,cis-4,8,11,14-eicosapentaenoyl-coa + FADH2 in the mitochondrion. acyl-CoA dehydrogenase (n-6,C20:4), encoded by 100767527.
- 2-trans-cis,cis,cis,cis-4,8,11,14-eicosapentaenoyl-coa + h2o <-> (S)-3-hyroxy-(5Z,8Z,11Z,14Z)-eicosatetraenoyl-CoA in the mitochondrion. 3-hydroxyacyl-CoA dehydratase (n-6,C20:4), encoded by 100757947.
- (S)-3-hyroxy-(5Z,8Z,11Z,14Z)-eicosatetraenoyl-CoA + NAD+ -> 3-oxo-(5Z,8Z,11Z,14Z)-eicosatetraenoyl-CoA + H+ + NADH in the mitochondrion. 3-hydroxyacyl-CoA dehydrogenase (n-6,C20:4), encoded by 100757947.
- 3-oxo-(5Z,8Z,11Z,14Z)-eicosatetraenoyl-CoA + CoA -> acetyl-coa + (3Z,6Z,9Z,12Z)-octadecatetraenoyl-CoA in the mitochondrion. acetyl-CoA C-acyltransferase (n-6,C20:4), encoded by 100765829 or 100758239.
- 2e,7z,10z,13z,16z-docosapentaenoyl-coa <-> (3Z,7Z,10Z,13Z,16Z)-docosapentaenoyl-CoA in the mitochondrion. Dodecenoyl-CoA isomerase (n-3,C22:5), encoded by 100763456 or 100774222.
- (2Z,4Z,7Z,10Z,13Z,16Z)-docosahexaenoyl-CoA + H+ + NADPH <-> (3Z,7Z,10Z,13Z,16Z)-docosapentaenoyl-CoA + NADP+ in the mitochondrion. 2,4 Dienoyl-CoA reductase (n-3,C22:5), encoded by 100753128.
- o2 + tetracosatetraenoyl coenzyme a -> hydrogen peroxide + 2-trans-9,12,15,18-all-cis-tetracosapentaenoyl-coa in the peroxisome. acyl-CoA oxidase (n-6,C24:4), encoded by 100689199.
- h2o + 2-trans-9,12,15,18-all-cis-tetracosapentaenoyl-coa <-> 3(s)-hydroxy-tetracosa-12,15,18,21-all-cis-tetraenoyl-coa in the peroxisome. 3-hydroxyacyl-CoA dehydratase (n-6,C24:4), encoded by 103161104 or 100754698.
- 3(s)-hydroxy-tetracosa-12,15,18,21-all-cis-tetraenoyl-coa + NAD+ -> 3-oxo-tetracosa-9,12,15,18-all-cis-tetraenoyl-coa + H+ + NADH in the peroxisome. 3-hydroxyacyl-CoA dehydrogenase (n-6,C24:4), encoded by 103161104 or 100754698.
- 3-oxo-tetracosa-9,12,15,18-all-cis-tetraenoyl-coa + CoA -> acetyl-coa + adrenyl coenzyme a in the peroxisome. acetyl-CoA C-acyltransferase (n-6,C24:4), encoded by 100754813 or 100753943.
- adrenyl coenzyme a + o2 -> hydrogen peroxide + 2e,7z,10z,13z,16z-docosapentaenoyl-coa in the peroxisome. acyl-CoA oxidase (n-6,C22:4), encoded by 100689199.
- h2o + 2e,7z,10z,13z,16z-docosapentaenoyl-coa <-> 3(s)-hydroxy-cis-15-tetracosaenoyl-coa in the peroxisome. 3-hydroxyacyl-CoA dehydratase (n-6,C22:4), encoded by 103161104 or 100754698.
- FAD + tetracosapentaenoyl coenzyme a, n-6 -> (6Z,9Z,12Z,15Z)-tetracosahexaenoyl-CoA + FADH2 in the mitochondrion. acyl-CoA dehydrogenase (n-6,C24:5), encoded by 100767527.
- (6Z,9Z,12Z,15Z)-tetracosahexaenoyl-CoA + h2o <-> (S)-3-hydroxy-(6Z,9Z,12Z,15Z,18Z)-tetracosapentaenoyl-CoA in the mitochondrion. 3-hydroxyacyl-CoA dehydratase (n-6,C24:5), encoded by 100757947.
- (S)-3-hydroxy-(6Z,9Z,12Z,15Z,18Z)-tetracosapentaenoyl-CoA + NAD+ -> (6Z,9Z,12Z,15Z,18Z)-3-oxotetracosapentaenoyl-CoA(4-) + H+ + NADH in the mitochondrion. 3-hydroxyacyl-CoA dehydrogenase (n-6,C24:5), encoded by 100757947.
- (6Z,9Z,12Z,15Z,18Z)-3-oxotetracosapentaenoyl-CoA(4-) + CoA -> acetyl-coa + docosa-4,7,10,13,16-pentaenoyl coenzyme a in the mitochondrion. acetyl-CoA C-acyltransferase (n-6,C24:5), encoded by 100765829 or 100758239.
- docosa-4,7,10,13,16-pentaenoyl coenzyme a + FAD -> (2Z,4Z,7Z,10Z,13Z,16Z)-docosahexaenoyl-CoA + FADH2 in the mitochondrion. acyl-CoA dehydrogenase (n-3,C22:5), encoded by 100767527.
- o2 + tetracosapentaenoyl coenzyme a, n-6 -> (6Z,9Z,12Z,15Z)-tetracosahexaenoyl-CoA + hydrogen peroxide in the peroxisome. acyl-CoA oxidase (n-6,C24:5), encoded by 100689199.
- (6Z,9Z,12Z,15Z)-tetracosahexaenoyl-CoA + h2o <-> (S)-3-hydroxy-(6Z,9Z,12Z,15Z,18Z)-tetracosapentaenoyl-CoA in the peroxisome. 3-hydroxyacyl-CoA dehydratase (n-6,C24:5), encoded by 103161104 or 100754698.
- o2 + tetracosahexaenoyl coenzyme a -> coa molecule that has a modified version of the same 24-carbon fatty acid, with a hydroxyl group added at the third carbon position + hydrogen peroxide in the peroxisome. acyl-CoA oxidase (n-3,C24:6), encoded by 100689199.
- coa molecule that has a modified version of the same 24-carbon fatty acid, with a hydroxyl group added at the third carbon position + h2o <-> (3s)-hydroxy-tetracosa-6,9,12,15,18,21-all-cis-hexaenoyl coenzyme a in the peroxisome. 3-hydroxyacyl-CoA dehydratase (n-3,C24:6), encoded by 103161104 or 100754698.
- (3s)-hydroxy-tetracosa-6,9,12,15,18,21-all-cis-hexaenoyl coenzyme a + NAD+ -> 3-oxo-(6Z,9Z,12Z,15Z,18Z,21Z)-tetracosahexaenoyl-CoA + H+ + NADH in the peroxisome. 3-hydroxyacyl-CoA dehydrogenase (n-3,C24:6), encoded by 103161104 or 100754698.
- 3-oxo-(6Z,9Z,12Z,15Z,18Z,21Z)-tetracosahexaenoyl-CoA + CoA -> acetyl-coa + cervonyl coenzyme a in the peroxisome. acetyl-CoA C-acyltransferase (n-3,C24:6), encoded by 100754813 or 100753943.
- cervonyl coenzyme a + o2 -> (2E,4Z,7Z,10Z,13Z,16Z,19Z)-docosaheptaenoyl-coenzyme A + hydrogen peroxide in the peroxisome. acyl-CoA oxidase (n-3,C22:6), encoded by 100689199.
- (2E,4Z,7Z,10Z,13Z,16Z,19Z)-docosaheptaenoyl-coenzyme A + h2o <-> 3(s)-hydroxy-docosa-7,10,13,16-all-cis-tetraenoyl-coa in the peroxisome. 3-hydroxyacyl-CoA dehydratase (n-3,C22:6), encoded by 103161104 or 100754698.
- 3(s)-hydroxy-docosa-7,10,13,16-all-cis-tetraenoyl-coa + NAD+ -> (7Z,10Z,13Z,16Z)-3-oxodocosatetraenoyl-CoA(4-) + H+ + NADH in the peroxisome. 3-hydroxyacyl-CoA dehydrogenase (n-3,C22:6), encoded by 103161104 or 100754698.
- (7Z,10Z,13Z,16Z)-3-oxodocosatetraenoyl-CoA(4-) + CoA -> acetyl-coa + timnodonyl coenzyme a in the peroxisome. acetyl-CoA C-acyltransferase (n-3,C22:6), encoded by 100754813 or 100753943.
- trans-2-all-cis-6,9,12,15,18,21-tetracosaheptaenoyl coenzyme a + h2o <-> (3s)-hydroxy-tetracosa-6,9,12,15,18,21-all-cis-hexaenoyl coenzyme a in the peroxisome. Enoyl Coenzyme A Hydratase, encoded by 100754698.
- hexacosanoyl coa n c260coa c47h82n7o17p3s + o2 -> hydrogen peroxide + trans-2,3-dehydrohexacosanoyl-coa in the peroxisome. acyl-CoA oxidase (n-C26:0), encoded by 100689199.
- h2o + trans-2,3-dehydrohexacosanoyl-coa <-> 3-hydroxyhexacosanoyl coa in the peroxisome. 3-hydroxyacyl-CoA dehydratase (n-C26:0), encoded by 103161104 or 100754698.
- 3-hydroxyhexacosanoyl coa + CoA -> acetyl-coa + Lignoceroyl coenzyme A in the peroxisome. acetyl-CoA C-acyltransferase (n-C26:0), encoded by 100754813 or 100753943.
- 5-acetylphosphoadenosine + CoA -> acetyl-coa + amp c10h12n5o7p + 2 H+ in the cytosol. acetyl CoA synthase, encoded by 100750893 or 100752902.
- acetyl-coa + spermidine -> n1-acetylspermidine + CoA + H+ in the cytosol. Spermidine acetyltransferase, encoded by 100757665 or 100689427.
- acetoacetyl-coa + acetyl-coa + h2o -> CoA + H+ + hydroxymethylglutaryl coa c27h39n7o20p3s in the cytosol. Hydroxymethylglutaryl CoA synthase (ir), encoded by 100762235.
- 2 H+ + hydroxymethylglutaryl coa c27h39n7o20p3s + 2 NADPH <-> CoA + (r)-mevalonate; 3,5-dihydroxy-3-methylvaleric acid + 2 NADP+ in the cytosol. Hydroxymethylglutaryl CoA reductase (ir) in cytosol, encoded by 100756363.
- acetyl-coa + octenoyl coenzyme a <-> CoA + 3-oxodecanoyl-coa in the cytosol. GapFill-R03778, encoded by 100758239 or 100757558.
- NAD+ + (s)-3-hydroxydecanoyl-coa <-> NADH + H+ + 3-oxodecanoyl-coa in the cytosol. GapFill-R04743, encoded by 100754698 or 100757947 or 100761491.
- acetyl-coa + n-acetylneuraminate + H+ -> n-acetyl-7-o-acetylneuraminate + CoA in the cytosol. sialate O-acetyltransferase, encoded by 100766850.
- n-acetyl-7-o-acetylneuraminate + h2o -> acetate + n-acetylneuraminate + 2 H+ in the cytosol. N-Acyl-O-Acetylneuraminate O-Acetylesterase, encoded by 100754185.
- H+ + atp c10h12n5o13p3 + acetate -> diphosphate + acetyl adenylate in the cytosol. Acetate:CoA ligase (AMP-forming) Pyruvate metabolism EC:6.2.1.1, encoded by 100752902 or 100769754.
- CoA + acetyl adenylate -> H+ + acetyl-coa + amp c10h12n5o7p in the cytosol. Acetyl adenylate:CoA ligase (AMP-forming) Pyruvate metabolism EC:6.2.1.1, encoded by 100752902 or 100769754.
- acetyl-coa + h2o -> acetate + CoA + H+ in the cytosol. acetyl-CoA hydrolase, encoded by 100752768.
- n-acetylneuraminate <-> n-acetyl-d-mannosamine + pyruvate in the cytosol. N-Acetylneuraminate lyase (reversible), encoded by 100766218.
- l-serine + pyruvate -> hydroxypyruvate + l-alanine in the cytosol. L-Serine:pyruvate aminotransferase Glycine, serine and threonine metabolism EC:2.6.1.51, encoded by 100771278.
- 0.0771 l-alanine + 0.0625 l-argininium(1+) + 0.0511 l-asparagine + 0.0511 l-aspartate(1-) + 0.0202 l-cysteine + 0.0645 l-glutamine + 0.0645 l-glutamate(1-) + 0.088025 glycine + 0.0182375 l-histidine + 0.038 l-isoleucine + 0.083 l-leucine + 0.0716 l-lysinium(1+) + 0.01845 l-methionine + 0.0337 l-phenylalanine + 0.0543625 l-proline + 0.0656 l-serine + 0.050425 l-threonine + 0.0083 l-tryptophan + 0.0275125 l-tyrosine + 0.0518 l-valine + 1.306 atp c10h12n5o13p3 + 2 gtp c10h12n5o14p3 + 2.306 h2o -> 0.306 adp c10h12n5o10p2 + amp c10h12n5o7p + 2 gdp c10h12n5o11p2 + 3.306 H+ + 2.306 phosphate + diphosphate + Biomass Protein in the cytosol. Protein synthesis, encoded by (100770567 or 100758677 or 100765660) and 100773768 and 100769654 and 100768613 and 100752954 and 100764716 and 100759947 and 100766778 and (100762873 or 100757133 or 100763323) and 100769028 and 100770352 and 100758911 and 100752118 and 100762979 and 100771190 and 100753319 and 100751998 and 100763004 and 100768213 and 100766600 and 100753359 and (100689276 or 100760295) and 100753925 and 100755894 and 100689310 and 100753545 and 100689051.
- 0.0763 l-alanine + 0.0614 l-argininium(1+) + 0.0527 l-asparagine + 0.0527 l-aspartate(1-) + 1.306 atp c10h12n5o13p3 + 0.02 l-cysteine + 0.0658 l-glutamine + 0.0658 l-glutamate(1-) + 0.0851 glycine + 2 gtp c10h12n5o14p3 + 2.306 h2o + 0.0187 l-histidine + 0.0371 l-isoleucine + 0.0813 l-leucine + 0.0717 l-lysinium(1+) + 0.019 l-methionine + 0.0334 l-phenylalanine + 0.0549 l-proline + 0.0665 l-serine + 0.0506 l-threonine + 0.0083 l-tryptophan + 0.0284 l-tyrosine + 0.0503 l-valine -> 0.306 adp c10h12n5o10p2 + amp c10h12n5o7p + 2 gdp c10h12n5o11p2 + 3.306 H+ + 2.306 phosphate + diphosphate + Biomass Protein for CHO-S Cell Line in the cytosol. Protein synthesis for CHO-S WT Cell Line, encoded by (100770567 or 100758677 or 100765660) and 100773768 and 100769654 and 100768613 and 100752954 and 100764716 and 100759947 and 100766778 and (100762873 or 100757133 or 100763323) and 100769028 and 100770352 and 100758911 and 100752118 and 100762979 and 100771190 and 100753319 and 100751998 and 100763004 and 100768213 and 100766600 and 100753359 and (100689276 or 100760295) and 100753925 and 100755894 and 100689310 and 100753545 and 100689051.
- 0.0783 l-alanine + 0.06132 l-argininium(1+) + 0.0509 l-asparagine + 0.0509 l-aspartate(1-) + 0.02074 l-cysteine + 0.0646 l-glutamine + 0.0646 l-glutamate(1-) + 0.0899 glycine + 0.0162 l-histidine + 0.04026 l-isoleucine + 0.0838 l-leucine + 0.07216 l-lysinium(1+) + 0.0186 l-methionine + 0.0334 l-phenylalanine + 0.05268 l-proline + 0.0638 l-serine + 0.0492 l-threonine + 0.0083 l-tryptophan + 0.0258 l-tyrosine + 0.0546 l-valine + 1.306 atp c10h12n5o13p3 + 2 gtp c10h12n5o14p3 + 2.306 h2o -> 0.306 adp c10h12n5o10p2 + amp c10h12n5o7p + 2 gdp c10h12n5o11p2 + 3.306 H+ + 2.306 phosphate + diphosphate + Biomass Producing Protein in the cytosol. Protein synthesis, encoded by (100770567 or 100758677 or 100765660) and 100773768 and 100769654 and 100768613 and 100752954 and 100764716 and 100759947 and 100766778 and (100762873 or 100757133 or 100763323) and 100769028 and 100770352 and 100758911 and 100752118 and 100762979 and 100771190 and 100753319 and 100751998 and 100763004 and 100768213 and 100766600 and 100753359 and (100689276 or 100760295) and 100753925 and 100755894 and 100689310 and 100753545 and 100689051.
- 11 glycine + 23 l-alanine + 17 l-argininium(1+) + 5 l-asparagine + 16 l-aspartate(1-) + 19 l-glutamine + 30 l-glutamate(1-) + 6 l-histidine + 41 l-leucine + 22 l-lysinium(1+) + 4 l-methionine + 8 l-phenylalanine + 10 l-proline + 16 l-serine + 12 l-threonine + 5 l-tryptophan + 7 l-tyrosine + 15 l-valine + 801 atp c10h12n5o13p3 + 1068 h2o -> apoa1 + 801 adp c10h12n5o10p2 + 801 phosphate in the cytosol. Apo-Ai Protein Assembly, encoded by 100751120 or 100772590.
- 63 l-alanine + 27 l-argininium(1+) + 17 l-asparagine + 36 l-aspartate(1-) + 2436 atp c10h12n5o13p3 + 35 l-cysteine + 20 l-glutamine + 62 l-glutamate(1-) + 13 glycine + 2436 h2o + 16 l-histidine + 9 l-isoleucine + 64 l-leucine + 60 l-lysinium(1+) + 7 l-methionine + 35 l-phenylalanine + 24 l-proline + 28 l-serine + 29 l-threonine + 2 l-tryptophan + 19 l-tyrosine + 43 l-valine -> albumin + 1827 adp c10h12n5o10p2 + 609 amp c10h12n5o7p + 1827 phosphate + 609 diphosphate in the cytosol. Albumin Protein Assembly, encoded by 100768954.
- albumin + 304 atp c10h12n5o13p3 + 304 h2o -> 304 adp c10h12n5o10p2 + 63 l-alanine + 27 l-argininium(1+) + 17 l-asparagine + 36 l-aspartate(1-) + 35 l-cysteine + 20 l-glutamine + 62 l-glutamate(1-) + 13 glycine + 16 l-histidine + 9 l-isoleucine + 64 l-leucine + 60 l-lysinium(1+) + 7 l-methionine + 35 l-phenylalanine + 304 phosphate + 24 l-proline + 28 l-serine + 29 l-threonine + 2 l-tryptophan + 19 l-tyrosine + 43 l-valine in the cytosol. Protein Degradation, no gene assigned.
- 34 l-alanine + 16 l-argininium(1+) + 19 l-asparagine + 25 l-aspartate(1-) + 1692 atp c10h12n5o13p3 + 3 l-cysteine + 17 l-glutamine + 29 l-glutamate(1-) + 16 glycine + 1692 h2o + 9 l-histidine + 20 l-isoleucine + 59 l-leucine + 26 l-lysinium(1+) + 14 l-methionine + 25 l-phenylalanine + 16 l-proline + 30 l-serine + 29 l-threonine + 3 l-tryptophan + 9 l-tyrosine + 24 l-valine -> antichymotrypsin + 1269 adp c10h12n5o10p2 + 423 amp c10h12n5o7p + 1269 phosphate + 423 diphosphate in the cytosol. Serpin Peptidase Inhibitor, Clade A (Alpha-1 Antiproteinase, Antitrypsin), Member 3 Protein Assembly, encoded by 100764848.
- antichymotrypsin + 211 atp c10h12n5o13p3 + 211 h2o -> 211 adp c10h12n5o10p2 + 34 l-alanine + 16 l-argininium(1+) + 19 l-asparagine + 25 l-aspartate(1-) + 3 l-cysteine + 17 l-glutamine + 29 l-glutamate(1-) + 16 glycine + 9 l-histidine + 20 l-isoleucine + 59 l-leucine + 26 l-lysinium(1+) + 14 l-methionine + 25 l-phenylalanine + 211 phosphate + 16 l-proline + 30 l-serine + 29 l-threonine + 3 l-tryptophan + 9 l-tyrosine + 24 l-valine in the cytosol. Protein Degradation, no gene assigned.
- 26 l-alanine + 7 l-argininium(1+) + 19 l-asparagine + 24 l-aspartate(1-) + 1672 atp c10h12n5o13p3 + 3 l-cysteine + 18 l-glutamine + 32 l-glutamate(1-) + 24 glycine + 1672 h2o + 13 l-histidine + 20 l-isoleucine + 51 l-leucine + 34 l-lysinium(1+) + 10 l-methionine + 27 l-phenylalanine + 19 l-proline + 25 l-serine + 30 l-threonine + 3 l-tryptophan + 6 l-tyrosine + 27 l-valine -> antitrypsin + 1254 adp c10h12n5o10p2 + 418 amp c10h12n5o7p + 1254 phosphate + 418 diphosphate in the cytosol. Serpin Peptidase Inhibitor, Clade A (Alpha-1 Antiproteinase, Antitrypsin), Member 1 Protein Assembly, encoded by 100761387.
- antitrypsin + 209 atp c10h12n5o13p3 + 209 h2o -> 209 adp c10h12n5o10p2 + 26 l-alanine + 7 l-argininium(1+) + 19 l-asparagine + 24 l-aspartate(1-) + 3 l-cysteine + 18 l-glutamine + 32 l-glutamate(1-) + 24 glycine + 13 l-histidine + 20 l-isoleucine + 51 l-leucine + 34 l-lysinium(1+) + 10 l-methionine + 27 l-phenylalanine + 209 phosphate + 19 l-proline + 25 l-serine + 30 l-threonine + 3 l-tryptophan + 6 l-tyrosine + 27 l-valine in the cytosol. Protein Degradation, no gene assigned.
- 275 l-alanine + 150 l-argininium(1+) + 247 l-asparagine + 233 l-aspartate(1-) + 18244 atp c10h12n5o13p3 + 25 l-cysteine + 230 l-glutamine + 298 l-glutamate(1-) + 207 glycine + 18244 h2o + 115 l-histidine + 285 l-isoleucine + 533 l-leucine + 357 l-lysinium(1+) + 79 l-methionine + 224 l-phenylalanine + 171 l-proline + 392 l-serine + 300 l-threonine + 37 l-tryptophan + 151 l-tyrosine + 252 l-valine -> apob100 + 13683 adp c10h12n5o10p2 + 4561 amp c10h12n5o7p + 13683 phosphate + 4561 diphosphate in the cytosol. Apolipoprotein B Protein Assembly, encoded by 100762698.
- apob100 + 2280 atp c10h12n5o13p3 + 2280 h2o -> 2280 adp c10h12n5o10p2 + 275 l-alanine + 150 l-argininium(1+) + 247 l-asparagine + 233 l-aspartate(1-) + 25 l-cysteine + 230 l-glutamine + 298 l-glutamate(1-) + 207 glycine + 115 l-histidine + 285 l-isoleucine + 533 l-leucine + 357 l-lysinium(1+) + 79 l-methionine + 224 l-phenylalanine + 2280 phosphate + 171 l-proline + 392 l-serine + 300 l-threonine + 37 l-tryptophan + 151 l-tyrosine + 252 l-valine in the cytosol. Protein Degradation, no gene assigned.
- 5 l-alanine + 4 l-argininium(1+) + l-asparagine + 4 l-aspartate(1-) + 332 atp c10h12n5o13p3 + 3 l-glutamine + 8 l-glutamate(1-) + 3 glycine + 332 h2o + 4 l-isoleucine + 12 l-leucine + 9 l-lysinium(1+) + 2 l-methionine + 4 l-phenylalanine + 4 l-proline + 9 l-serine + 3 l-threonine + l-tryptophan + 7 l-valine -> apoc1 + 249 adp c10h12n5o10p2 + 83 amp c10h12n5o7p + 249 phosphate + 83 diphosphate in the cytosol. Apo-Cib Protein Assembly, encoded by 103159291.
- apoc1 + 41 atp c10h12n5o13p3 + 41 h2o -> 41 adp c10h12n5o10p2 + 5 l-alanine + 4 l-argininium(1+) + l-asparagine + 4 l-aspartate(1-) + 3 l-glutamine + 8 l-glutamate(1-) + 3 glycine + 4 l-isoleucine + 12 l-leucine + 9 l-lysinium(1+) + 2 l-methionine + 4 l-phenylalanine + 41 phosphate + 4 l-proline + 9 l-serine + 3 l-threonine + l-tryptophan + 7 l-valine in the cytosol. Protein Degradation, no gene assigned.
- 7 l-alanine + 2 l-argininium(1+) + l-asparagine + 4 l-aspartate(1-) + 404 atp c10h12n5o13p3 + 8 l-glutamine + 8 l-glutamate(1-) + 5 glycine + 404 h2o + l-isoleucine + 15 l-leucine + 6 l-lysinium(1+) + 3 l-methionine + 4 l-phenylalanine + 5 l-proline + 9 l-serine + 10 l-threonine + l-tryptophan + 5 l-tyrosine + 7 l-valine -> apoc2 + 303 adp c10h12n5o10p2 + 101 amp c10h12n5o7p + 303 phosphate + 101 diphosphate in the cytosol. Apo-Cii Protein Assembly, encoded by 100774395.
- apoc2 + 50 atp c10h12n5o13p3 + 50 h2o -> 50 adp c10h12n5o10p2 + 7 l-alanine + 2 l-argininium(1+) + l-asparagine + 4 l-aspartate(1-) + 8 l-glutamine + 8 l-glutamate(1-) + 5 glycine + l-isoleucine + 15 l-leucine + 6 l-lysinium(1+) + 3 l-methionine + 4 l-phenylalanine + 50 phosphate + 5 l-proline + 9 l-serine + 10 l-threonine + l-tryptophan + 5 l-tyrosine + 7 l-valine in the cytosol. Protein Degradation, no gene assigned.
- 15 l-alanine + 4 l-argininium(1+) + 7 l-aspartate(1-) + 396 atp c10h12n5o13p3 + 6 l-glutamine + 5 l-glutamate(1-) + 3 glycine + 396 h2o + l-histidine + 11 l-leucine + 6 l-lysinium(1+) + 3 l-methionine + 4 l-phenylalanine + 3 l-proline + 12 l-serine + 5 l-threonine + 3 l-tryptophan + 2 l-tyrosine + 9 l-valine -> apoc3 + 297 adp c10h12n5o10p2 + 99 amp c10h12n5o7p + 297 phosphate + 99 diphosphate in the cytosol. Apo-Ciii Protein Assembly, encoded by 100774705.
- apoc3 + 49 atp c10h12n5o13p3 + 49 h2o -> 49 adp c10h12n5o10p2 + 15 l-alanine + 4 l-argininium(1+) + 7 l-aspartate(1-) + 6 l-glutamine + 5 l-glutamate(1-) + 3 glycine + l-histidine + 11 l-leucine + 6 l-lysinium(1+) + 3 l-methionine + 4 l-phenylalanine + 49 phosphate + 3 l-proline + 12 l-serine + 5 l-threonine + 3 l-tryptophan + 2 l-tyrosine + 9 l-valine in the cytosol. Protein Degradation, no gene assigned.
- 134 l-alanine + 134 l-argininium(1+) + 138 l-asparagine + 176 l-aspartate(1-) + 10696 atp c10h12n5o13p3 + 48 l-cysteine + 110 l-glutamine + 186 l-glutamate(1-) + 262 glycine + 10696 h2o + 62 l-histidine + 104 l-isoleucine + 166 l-leucine + 154 l-lysinium(1+) + 48 l-methionine + 98 l-phenylalanine + 114 l-proline + 278 l-serine + 182 l-threonine + 60 l-tryptophan + 98 l-tyrosine + 122 l-valine -> fibrinogen + 8022 adp c10h12n5o10p2 + 2674 amp c10h12n5o7p + 8022 phosphate + 2674 diphosphate in the cytosol. Fibrinogen Alpha Chain Protein Assembly, encoded by 100770138.
- fibrinogen + 1337 atp c10h12n5o13p3 + 1337 h2o -> 1337 adp c10h12n5o10p2 + 134 l-alanine + 134 l-argininium(1+) + 138 l-asparagine + 176 l-aspartate(1-) + 48 l-cysteine + 110 l-glutamine + 186 l-glutamate(1-) + 262 glycine + 62 l-histidine + 104 l-isoleucine + 166 l-leucine + 154 l-lysinium(1+) + 48 l-methionine + 98 l-phenylalanine + 1337 phosphate + 114 l-proline + 278 l-serine + 182 l-threonine + 60 l-tryptophan + 98 l-tyrosine + 122 l-valine in the cytosol. Protein Degradation, no gene assigned.
- 37 l-alanine + 42 l-argininium(1+) + 40 l-asparagine + 36 l-aspartate(1-) + 3240 atp c10h12n5o13p3 + 48 l-cysteine + 31 l-glutamine + 56 l-glutamate(1-) + 62 glycine + 3240 h2o + 24 l-histidine + 22 l-isoleucine + 48 l-leucine + 49 l-lysinium(1+) + 11 l-methionine + 21 l-phenylalanine + 69 l-proline + 56 l-serine + 61 l-threonine + 19 l-tryptophan + 30 l-tyrosine + 48 l-valine -> plasminogen + 2430 adp c10h12n5o10p2 + 810 amp c10h12n5o7p + 2430 phosphate + 810 diphosphate in the cytosol. Plasminogen Protein Assembly, encoded by 100761455.
- plasminogen + 405 atp c10h12n5o13p3 + 405 h2o -> 405 adp c10h12n5o10p2 + 37 l-alanine + 42 l-argininium(1+) + 40 l-asparagine + 36 l-aspartate(1-) + 48 l-cysteine + 31 l-glutamine + 56 l-glutamate(1-) + 62 glycine + 24 l-histidine + 22 l-isoleucine + 48 l-leucine + 49 l-lysinium(1+) + 11 l-methionine + 21 l-phenylalanine + 405 phosphate + 69 l-proline + 56 l-serine + 61 l-threonine + 19 l-tryptophan + 30 l-tyrosine + 48 l-valine in the cytosol. Protein Degradation, no gene assigned.